378_genome (pavan-kumar-s/community_modelling): NAD salvage pathway II (PNC IV cycle)
Organism: an organism or community that the file does not name
6 reactions and 4 genes.

1. NAD+ phosphohydrolase, EC 3.6.1.9, 3.6.1.19
   H2O + NAD → 2 H+ + AMP + Nicotinamide ribonucleotide  (cytosol)
   Genes: NODE_2_978505_978936 or NODE_3_64953_64375
   KEGG R00103; MetaNetX MNXR101861

2. ATP:nicotinamide-nucleotide adenylyltransferase, EC 2.7.7.18
   ATP + Nicotinamide ribonucleotide ⇌ NAD + PPi  (cytosol)
   Genes: NODE_3_76854_77417
   KEGG R00137; MetaNetX MNXR95841

3. deamido-NAD+:ammonia ligase (AMP-forming), EC 6.3.5.1
   ATP + NH3 + Deamido-NAD → 2 H+ + NAD + AMP + PPi  (cytosol)
   Genes: NODE_4_184519_182612
   KEGG R00189; MetaNetX MNXR101897

4. Deamido-NAD+:L-glutamine amido-ligase (AMP-forming), EC 6.3.5.1
   H2O + ATP + L-Glutamine + Deamido-NAD → 2 H+ + NAD + L-Glutamate + AMP + PPi  (cytosol)
   Genes: NODE_4_184519_182612
   KEGG R00257; MetaNetX MNXR97678

5. Deamino-NAD+ nucleotidohydrolase, EC 3.6.1.9, 3.6.1.19
   H2O + Deamido-NAD → 2 H+ + AMP + Nicotinate ribonucleotide  (cytosol)
   Genes: NODE_2_978505_978936 or NODE_3_64953_64375
   KEGG R03004; MetaNetX MNXR97624

6. ATP:nicotinamide-nucleotide adenylyltransferase, EC 2.7.7.18
   ATP + Nicotinate ribonucleotide ⇌ PPi + Deamido-NAD  (cytosol)
   Genes: NODE_3_76854_77417
   KEGG R03005; MetaNetX MNXR101978

Genes: NODE_2_978505_978936, NODE_3_64953_64375, NODE_3_76854_77417, NODE_4_184519_182612